Gut microbiome atlas model msp_1412: Cysteine and methionine metabolism
Organism: Prevotella disiens (metagenomic species pangenome msp_1412)
12 reactions.
The model file names no subsystems; reactions are grouped by the subsystem or pathway that their identifiers have in BiGG, VMH, KEGG or MetaCyc, so a group may be only a fragment of its pathway.

1. L-Serine hydro-lyase (deaminating), EC 4.3.1.17
   L-Serine <=> H2O + Dehydroalanine  (cytosol)

2. L-Cysteine L-homocysteine-lyase (deaminating), EC 4.1.99.1, 4.4.1.1, 4.4.1.8
   H2O + L-Cysteine => NH3 + Pyruvate + H2S  (cytosol)

3. L-Cystine Lysteine-lyase (deaminating), EC 4.4.1.1, 4.4.1.8
   H2O + L-Cystine <=> NH3 + Pyruvate + Thiocysteine  (cytosol)

4. L-Cysteine:oxygen oxidoreductase, EC 1.13.11.20
   O2 + L-Cysteine => H+ + 3-Sulfinoalanine  (cytosol)

5. 5-Methyltetrahydrofolate:L-homocysteine S-methyltransferase, EC 2.1.1.13, 2.1.1.14
   5-Methyltetrahydrofolate + Homocysteine => L-Methionine + Tetrahydrofolate  (cytosol)

6. ATP:L-methione S-adenosyltransferase, EC 2.5.1.6
   H2O + ATP + L-Methionine <=> Phosphate + PPi + S-Adenosyl-L-methionine  (cytosol)

7. S-Adenosyl-L-methionine:DNA (cytosine-5-)-methyltransferase, EC 2.1.1.37
   S-Adenosyl-L-methionine + DNA cytosine => S-Adenosyl-homocysteine + H+ + DNA 5-methylcytosine  (cytosol)

8. S-Adenosyl-L-homocysteine homocysteinylribohydrolase, EC 3.2.2.9
   H2O + S-Adenosyl-homocysteine <=> Adenine + S-Ribosylhomocysteine  (cytosol)

9. Methylthioadenosine methylthioribohydrolase, EC 3.2.2.16, 3.2.2.9
   H2O + 5-Methylthioadenosine <=> Adenine + 5-Methylthio-D-ribose  (cytosol)

10. Acetyl-CoA:L-homoserine O-acetyltransferase, EC 2.3.1.31
   Acetyl-CoA + L-Homoserine => CoA + O-Acetyl-L-homoserine  (cytosol)

11. L-methionine:oxidized-thioredoxin S-oxidoreductase, EC 1.8.4.13, 1.8.4.14
   L-Methionine S-oxide + trdrd => H2O + L-Methionine + trdox  (cytosol)

12. L-cysteate bisulfite-lyase (deaminating), EC 4.4.1.25
   H2O + L-Cysteate => NH3 + Pyruvate + Sulfite  (cytosol)